Model Exported from COBRA Toolbox (hongzhonglu/yeast_GEM_multi_omics_analysis): genome-scale metabolic model of Saccharomyces cerevisiae S288C
File BY4741_Stressed_1784042160_C50_BY57.xml in the GitHub repository hongzhonglu/yeast_GEM_multi_omics_analysis.

The model has 2920 reactions, 2359 metabolites and 825 genes. Metabolites by compartment: cytoplasm 2359.

Subsystems (reactions, genes):
- Glycerolipid metabolism: 316, 27
- Exchange reaction: 273, 0
- Transport [c, e]: 205, 90
- SLIME reaction: 188, 0
- Inositol phosphate metabolism: 144, 16
- Glycerophospholipid metabolism: 117, 26
- Transport [c, m]: 106, 23
- Sphingoglycolipid metabolism: 93, 6
- Transport [erm, lp]: 78, 0
- Purine metabolism: 73, 43
- Transport [c, erm]: 72, 3
- Pyrimidine metabolism: 59, 34
- Transport [ce, erm]: 52, 1
- Transport [c, n]: 49, 0
- Transport [er, g]: 40, 0
- Transport [erm, vm]: 40, 0
- Transport [c, v]: 39, 13
- Transport [c, lp]: 34, 0
- Transport [erm, gm]: 32, 1
- Transport [c, ce]: 30, 5
- Transport [erm, mm]: 30, 0
- Terpenoid backbone biosynthesis: 28, 10
- Transport [c, p]: 28, 1
- Fatty acid ester pathway: 27, 26
- Glycolysis / gluconeogenesis: 26, 42
- Transport [c, er]: 26, 2
- Glycine, serine and threonine metabolism: 25, 21
- Steroid biosynthesis: 24, 17
- Arginine and proline metabolism: 24, 14
- tRNA metabolism: 24, 24
- Valine, leucine and isoleucine metabolism: 23, 12
- Cysteine and methionine metabolism: 21, 22
- Phenylalanine, tyrosine and tryptophan biosynthesis: 21, 14
- Nicotinate and nicotinamide metabolism: 20, 20
- Fatty acid biosynthesis: 20, 10
- Biosynthesis of unsaturated fatty acids: 19, 4
- Sphingolipid metabolism: 18, 9
- Tryptophan metabolism: 17, 13
- Pyruvate metabolism: 17, 19
- Citrate cycle (TCA cycle): 17, 23
- Pentose phosphate pathway: 15, 20
- Thiamine metabolism: 15, 10
- Sulfur metabolism: 14, 12
- Transport [c, mm]: 14, 0
- Alanine, aspartate and glutamate metabolism: 13, 15
- Porphyrin and chlorophyll metabolism: 13, 20
- Alternate carbon metabolism: 13, 7
- Transport [c, g]: 13, 2
- Transport [c, vm]: 13, 0
- Riboflavin metabolism: 12, 13
- Complex alcohol metabolism: 12, 13
- N-glycan biosynthesis: 12, 21
- Oxidative phosphorylation: 12, 55
- Glutathione metabolism: 12, 21
- Dipeptidases: 12, 3
- Histidine metabolism: 11, 8
- Starch and sucrose metabolism: 10, 23
- Folate biosynthesis: 10, 9
- Tyrosine metabolism: 10, 7
- Pantothenate and coa biosynthesis: 9, 10
- Growth: 9, 0
- Lysine metabolism: 8, 13
- Vitamin b6 metabolism: 8, 3
- Fructose and mannose metabolism: 8, 9
- Fatty acid degradation: 8, 2
- Arginine biosynthesis: 8, 7
- Transport [erm, n]: 8, 0
- Transport [vm, gm]: 8, 0
- Transport [vm, ce]: 8, 0
- Amino sugar and nucleotide sugar metabolism: 7, 8
- Butanoate metabolism: 6, 5
- Phenylalanine metabolism: 6, 10
- Glyoxylate and dicarboxylate metabolism: 6, 2
- Arachidonic acid metabolism: 6, 1
- Transport [c, gm]: 6, 0
- Pentose and glucuronate interconversions: 5, 1
- C5-branched dibasic acid metabolism: 5, 4
- Galactose metabolism: 5, 2
- Nitrogen metabolism: 5, 1
- Transport [erm, er]: 5, 1
- Transport [m, mm]: 5, 3
- Transport [p, m]: 5, 0
- Ubiquinone and other terpenoid-quinone biosynthesis: 4, 1
- One carbon pool by folate: 4, 3
- Beta-alanine metabolism: 4, 3
- Biotin metabolism: 3, 2
- Glycosylphosphatidylinositol (gpi)-anchor biosynthesis: 3, 4
- Transport[c, e]: 3, 1
- Propanoate metabolism: 2, 1
- Superoxide metabolism: 2, 2
- Ascorbate and aldarate metabolism: 2, 1
- Lipoic acid metabolism: 2, 1
- Taurine and hypotaurine metabolism: 2, 0
- Transport [m, v]: 1, 2
- Other: 1, 1
- Threonylcarbamoyladenosine metabolism: 1, 1
- Insect hormone biosynthesis: 1, 1

Biomass reaction biomass pseudoreaction: 55.3 ATP + 55.3 H2O + lipid + protein + carbohydrate + RNA + DNA + cofactor + ion => 55.3 ADP + biomass + 55.3 H+ + 55.3 phosphate